Organism: Saccharomyces cerevisiae S288C
Source: YMDB

## Reactions of these enzymes among the pathway's metabolites
1. PA(10:0/14:1(11Z)) + Hydrogen Ion + Cytidine triphosphate => Pyrophosphate + CDP-DG(10:0/14:1(11Z)); enzyme: Phosphatidate cytidylyltransferase (CDS1), Phosphatidate cytidylyltransferase, mitochondrial (TAM41)
2. CDP-DG(10:0/14:1(11Z)) + Glycerol 3-phosphate => PGP(16:0/16:0) + Hydrogen Ion + Cytidine monophosphate; enzyme: CDP-diacylglycerol--glycerol-3-phosphate 3-phosphatidyltransferase (PGS1)
3. PGP(16:0/16:0) + water => phosphate + PG(16:0/16:0); enzyme: Phosphatidylglycerophosphatase GEP4, mitochondrial (GEP4)
4. PG(16:0/16:0) + CDP-DG(15:1(11Z)/27:1(11Z)) => Cytidine monophosphate + Hydrogen Ion + CL(10:0/14:1(11Z)/15:1(11Z)/27:1(11Z)); enzyme: Cardiolipin synthase (CRD1)
5. CL(10:0/14:1(11Z)/15:1(11Z)/27:1(11Z)) => 1-MLCL(0:0/16:0/16:0/16:0); enzyme: Cld1p (N1P9W4)
6. 2-MLCL(16:0/16:0/16:0/0:0) => CL(10:0/14:1(11Z)/15:1(11Z)/27:1(11Z)); enzyme: Taz1p (N1NWI7)

## Proteins
Probable 1-acyl-sn-glycerol-3-phosphate acyltransferase (SLC1, YDL052C, P33333); Glycerol-3-phosphate O-acyltransferase 1 (GPT1, YBL011W, P32784); Glycerol-3-phosphate O-acyltransferase 2 (GPT2, YKR067W, P36148); Lysophospholipid acyltransferase (ALE1, YOR175C, Q08548); CDP-diacylglycerol--glycerol-3-phosphate 3-phosphatidyltransferase (PGS1, YCL004W, P25578); Phosphatidate cytidylyltransferase (CDS1, YBR029C, P38221); Cardiolipin synthase (CRD1, YDL142C, Q07560); Lipase 5 (TGL5, YOR081C, Q12043); Lipase 4 (TGL4, YKR089C, P36165); Phosphatidylglycerophosphatase GEP4, mitochondrial (GEP4, YHR100C, P38812); Taz1p (N1NWI7); Cld1p (N1P9W4); Mitochondrial distribution and morphology protein 35 (MDM35, YKL053C-A, O60200); Mitochondrial distribution and morphology protein 10 (MDM10, YAL010C, P18409); Maintenance of mitochondrial morphology protein 1 (MMM1, YLL006W, P41800); Mitochondrial distribution and morphology protein 34 (MDM34, YGL219C, P53083); Phosphatidate cytidylyltransferase, mitochondrial (TAM41, YGR046W, P53230); Protein UPS1, mitochondrial (UPS1, YLR193C, Q05776); Lysophosphatidic acid:oleoyl-CoA acyltransferase 1 (LOA1, YPR139C, Q06508); Mitochondrial distribution and morphology protein 12 (MDM12, YOL009C, Q92328)

## Metabolites
Coenzyme A; Glycerol 3-phosphate; Pyrophosphate; LPA(16:0/0:0); Cytidine triphosphate; Palmityl-CoA; Dihydroxyacetone phosphate; Cytidine monophosphate; NADPH; NADP; hexadec-2-enoyl-CoA; palmitoyl-CoA; hydron; water; phosphate; PA(16:0/16:1(9Z)); CL(10:0/14:1(11Z)/15:1(11Z)/27:1(11Z)); 1-MLCL(0:0/16:0/16:0/16:0); 2-MLCL(16:0/16:0/16:0/0:0); CDP-DG(10:0/14:1(11Z)); CDP-DG(15:1(11Z)/27:1(11Z)); PA(10:0/14:1(11Z)); PGP(16:0/16:0); PG(16:0/16:0); Glycerone phosphate

Pathway: Cardiolipin Biosynthesis CL(10:0/14:1(11Z)/15:1(11Z)/27:1(11Z)) (PW004312)